Fatty Acid Metabolism in an organism or community that the file does not name
Subsystem of 1114_or_mb1_mdr_rdr_dp_mb2_lib_bz_fix (JorgeAEP/JorgeEspejel_MasterThesis), a genome-scale metabolic model of an organism or community that the file does not name. It holds 122 reactions and 7 genes.
The model file names no subsystems; reactions are grouped by the subsystem or pathway that their identifiers have in BiGG, VMH, KEGG or MetaCyc, so a group may be only a fragment of its pathway.

1. 3R 3 Hydroxypentanoyl CoA reductase (3HPTNCOAR)
   3-Hydroxypentoyl-CoA + NADP+ -> 3 Oxopentanoyl CoA + H+ + NADPH  (cytosol)
   Genes: OCMEHE_02874

2. 3 Oxopentanoyl CoA thiolase (KAT33)
   3 Oxopentanoyl CoA + CoA -> Acetyl-CoA + Propanoyl-CoA  (cytosol)
   Genes: OCMEHE_02873

3. Acyl CoA dehydrogenase  acyl CoA dehydrogenase  oleicyl CoA   C181d9 (ACOAD26f)
   FAD + Octadecenoyl-CoA (n-C18:1CoA) <-> FADH2 + Trans cis octadeca 2 9 dienoyl CoA  (cytosol)

4. 3 hydroxyacyl CoA dehydratase  3 hydroxy  9Z  octadecenyl CoA (ECOAH29)
   S 3 hydroxy 9Z octadecenyl CoA <-> H2O + Trans cis octadeca 2 9 dienoyl CoA  (cytosol)
   Genes: OCMEHE_02874

5. 3 hydroxyacyl CoA dehydratase  3 hydroxynonanoyl CoA (ECOAH15)
   H2O + Nona 2 enoyl CoA <-> 3 Hydroxynonanoyl CoA  (cytosol)
   Genes: OCMEHE_02874

6. 3 hydroxyacyl CoA dehydrogenase  3 oxononaryl CoA (HACD11i)
   3 Hydroxynonanoyl CoA + NAD+ -> 3 Oxononanoyl CoA + H+ + NADH  (cytosol)
   Genes: OCMEHE_00813 or OCMEHE_02874

7. Acetyl CoA C acyltransferase  3 oxononaryl CoA (KAT11)
   3 Oxononanoyl CoA + CoA -> Acetyl-CoA + Heptanoyl-COA  (cytosol)
   Genes: OCMEHE_02873

8. Acyl CoA dehydrogenase  heptanoyl CoA (ACOAD10f)
   FAD + Heptanoyl-COA <-> FADH2 + Hep 2 enoyl CoA  (cytosol)

9. 3 hydroxyacyl CoA dehydratase  3 hydroxyheptanoyl CoA (ECOAH14)
   H2O + Hep 2 enoyl CoA <-> 3 Hydroxyheptanoyl CoA  (cytosol)
   Genes: OCMEHE_02874

10. 3 hydroxyacyl CoA dehydrogenase   3 oxoheptaryl CoA (HACD10i)
   3 Hydroxyheptanoyl CoA + NAD+ -> 3 oxoheptanoyl CoA + H+ + NADH  (cytosol)
   Genes: OCMEHE_00813 or OCMEHE_02874

11. Acetyl CoA C acyltransferase  3 oxoheptaryl CoA (KAT10)
   3 oxoheptanoyl CoA + CoA -> Acetyl-CoA + Pentanoyl-CoA  (cytosol)
   Genes: OCMEHE_02873

12. 3 hydroxyacyl CoA dehydratase  3 hydroxy  11Z  octadecenyl CoA (ECOAH25)
   3 hydroxy 11Z octadecenyl CoA <-> H2O + Trans cis octadeca 2 11 dienoyl CoA  (cytosol)
   Genes: OCMEHE_02874

13. Acyl CoA dehydrogenase  vaccenyl CoA (ACOAD22f)
   FAD + Vaccenyl coenzyme A <-> FADH2 + Trans cis octadeca 2 11 dienoyl CoA  (cytosol)

14. 3 hydroxyacyl CoA dehydratase  3 hydroxy  9Z  hexadecenyl CoA (ECOAH26)
   S 3 hydroxy 9Z hexadecenyl CoA <-> H2O + (E)-hexadec-2-enoyl-CoA  (cytosol)
   Genes: OCMEHE_02874

15. Acyl CoA dehydrogenase  cis hexadec 9 enoyl CoA (ACOAD23f)
   FAD + Hexadecenoyl-CoA (n-C16:1CoA) <-> FADH2 + (E)-hexadec-2-enoyl-CoA  (cytosol)

16. 3 hydroxyacyl CoA dehydratase  3 hydroxy  7Z  tetradecenyl CoA (ECOAH27)
   S 3 hydroxy 7Z tetradecenyl CoA <-> H2O + Trans cis tetradeca 2 7 dienoyl CoA  (cytosol)
   Genes: OCMEHE_02874

17. Acyl CoA dehydrogenase  cis tetradec 7 enoyl CoA (ACOAD24f)
   FAD + Tetradecenoyl-CoA (n-C14:1CoA) <-> FADH2 + Trans cis tetradeca 2 7 dienoyl CoA  (cytosol)

18. 3 hydroxyacyl CoA dehydratase  3 hydroxy  5Z  dodedecenyl CoA (ECOAH28)
   S 3 hydroxy 5Z dodedecenyl CoA <-> Trans cis dodedeca 2 5 dienoyl CoA + H2O  (cytosol)
   Genes: OCMEHE_02874

19. Acyl CoA dehydrogenase  cis dodedec 5 enoyl CoA  C121d5 (ACOAD25f)
   FAD + Cis dodedec 5 enoyl CoA <-> FADH2 + Trans cis dodedeca 2 5 dienoyl CoA  (cytosol)

20. 3 hydroxyacyl CoA dehydratase  3 hydroxy  7Z  hexadecenyl CoA (ECOAH30)
   S 3 hydroxy 7Z hexadecenyl CoA <-> H2O + Trans cis hexadeca 2 7 dienoyl CoA  (cytosol)
   Genes: OCMEHE_02874

21. Acyl CoA dehydrogenase  cis hexadec 7 enoyl CoA (ACOAD27f)
   FAD + Cis hexadec 7 enoyl CoA <-> FADH2 + Trans cis hexadeca 2 7 dienoyl CoA  (cytosol)

22. 3 hydroxyacyl CoA dehydratase  3 hydroxy  5Z  tetradecenyl CoA (ECOAH31)
   3-hydroxy-(5Z)-dodecenoyl-CoA <-> H2O + Trans cis tetradeca 2 5 dienoyl CoA  (cytosol)
   Genes: OCMEHE_02874

23. Acyl CoA dehydrogenase  cis tetradec 5 enoyl CoA (ACOAD28f)
   FAD + Cis tetradec 5 enoyl CoATetradecenoyl CoA n C141d5CoA <-> FADH2 + Trans cis tetradeca 2 5 dienoyl CoA  (cytosol)

24. 3 hydroxyacyl CoA dehydratase  3 hydroxy  6Z  octadecenyl CoA (ECOAH32)
   S 3 hydroxy 6Z octadecenyl CoA <-> H2O + Trans cis octadeca 2 6 dienoyl CoA  (cytosol)
   Genes: OCMEHE_02874

25. Acyl CoA dehydrogenase  petroselenyl CoA (ACOAD29f)
   FAD + Petroselenic coenzyme A <-> FADH2 + Trans cis octadeca 2 6 dienoyl CoA  (cytosol)

26. 3 hydroxyacyl CoA dehydratase  3 hydroxy  4Z  hexadecenyl CoA (ECOAH33)
   S 3 hydroxy 4Z hexadecenyl CoA <-> H2O + Trans cis hexadeca 2 4 dienoyl CoA  (cytosol)
   Genes: OCMEHE_02874

27. Acyl CoA dehydrogenase  cis hexadec 4 enoyl CoA (ACOAD30f)
   FAD + Cis hexadec 4 enoyl CoA <-> FADH2 + Trans cis hexadeca 2 4 dienoyl CoA  (cytosol)

28. 3 hydroxyacyl CoA dehydratase  3 hydroxy  9Z 12Z  octadec dienyl CoA (ECOAH34)
   S 3 hydroxy 9Z 12Z octadecedienyl CoA <-> H2O + Trans cis cis octadeca 2 9 12 trienoyl CoA  (cytosol)
   Genes: OCMEHE_02874

29. Acyl CoA dehydrogenase  linoleic coenzyme A (ACOAD31f)
   FAD + Linoleic coenzyme A <-> FADH2 + Trans cis cis octadeca 2 9 12 trienoyl CoA  (cytosol)

30. 3 hydroxyacyl CoA dehydratase  3 hydroxy  7Z 10Z  hexadec dienyl CoA (ECOAH35)
   3-hydroxy-(7Z,10Z)-hexadecadienoyl-CoA <-> H2O + Trans cis cis hexadeca 2 7 10 trienoyl CoA  (cytosol)
   Genes: OCMEHE_02874

31. Acyl CoA dehydrogenase  cis cis hexadec 7 10 dienoyl CoA (ACOAD32f)
   FAD + Cis cis hexadec 7 10 dienoyl CoA <-> FADH2 + Trans cis cis hexadeca 2 7 10 trienoyl CoA  (cytosol)

32. 3 hydroxyacyl CoA dehydratase  3 hydroxy  5Z 8Z  tetradec dienyl CoA (ECOAH36)
   S 3 hydroxy 5Z 8Z tetradecedienyl CoA <-> H2O + Trans cis cis tetradec 2 5 8 trienoyl CoA  (cytosol)
   Genes: OCMEHE_02874

33. Acyl CoA dehydrogenase  cis cis tetradec 5 8 dienoyl CoA (ACOAD33f)
   FAD + Cis cis tetradec 5 8 dienoyl CoA <-> FADH2 + Trans cis cis tetradec 2 5 8 trienoyl CoA  (cytosol)

34. 3 hydroxyacyl CoA dehydratase  3 hydroxy  6Z  dodedecenyl CoA (ECOAH37)
   S 3 hydroxy 6Z dodedecenyl CoA <-> Trans cis dodedec 2 6 dienoyl CoA + H2O  (cytosol)
   Genes: OCMEHE_02874

35. 3 hydroxyacyl CoA dehydratase  3 hydroxy  4Z  decenyl CoA (ECOAH38)
   3 Hydroxy 4Z decenoyl CoA <-> 2 trans 4 cis decadienoyl CoA + H2O  (cytosol)
   Genes: OCMEHE_02874

36. 2 4 dienoyl CoA reductase (24DECOAR)
   2 trans 4 cis decadienoyl CoA + H+ + NADPH -> Trans-Dec-2-enoyl-CoA + NADP+  (cytosol)

37. Acyl CoA dehydrogenase  4 cis decenoyl CoA (ACOAD34f)
   FAD + 4 cis decenoyl CoA <-> FADH2 + 2 trans 4 cis decadienoyl CoA  (cytosol)

38. Fatty acid CoA ligase  octadecenoate transport via vectoral Co A coupling (FACOAL181d11tpp)
   ATP [cytosol] + CoA [cytosol] + H+ [periplasm] + Vaccenic acid [periplasm] -> AMP [cytosol] + H+ [cytosol] + Diphosphate [cytosol] + Vaccenyl coenzyme A [cytosol]

39. Fatty acid CoA ligase  petroselenic acid transport via vectoral Co A coupling (FACOAL181d6t2pp)
   ATP [cytosol] + CoA [cytosol] + H+ [periplasm] + Petroselaidic acid [periplasm] -> AMP [cytosol] + H+ [cytosol] + Diphosphate [cytosol] + Petroselenic coenzyme A [cytosol]

40. Fatty acid CoA ligase  linoleic acid transport via vectoral Co A coupling (FACOAL182t2pp)
   ATP [cytosol] + CoA [cytosol] + H+ [periplasm] + Linoleic acid (all cis C18:2) n-6 [periplasm] -> AMP [cytosol] + H+ [cytosol] + Linoleic coenzyme A [cytosol] + Diphosphate [cytosol]

41. Fatty acid  CoA ligase  pentanoate (FACOAL50i)
   ATP + CoA + Pentanoate -> AMP + Diphosphate + Pentanoyl-CoA  (cytosol)

42. Fatty acid  CoA ligase  Phenyl decanoate transport via vectoral Co A coupling (FACOALP100t2pp)
   ATP [cytosol] + CoA [cytosol] + H+ [periplasm] + 10 Phenyldecanoic acid [periplasm] -> AMP [cytosol] + H+ [cytosol] + Phenyl Decanoyl CoA Phe C100CoA [cytosol] + Diphosphate [cytosol]

43. Acyl CoA dehydrogenase  Phenyldecanoyl CoA (ACOAD12f)
   FAD + Phenyl Decanoyl CoA Phe C100CoA <-> FADH2 + Phenyl deca 2 enoyl CoA  (cytosol)

44. 3 hydroxyacyl CoA dehydratase  3 hydroxyphenyldecanoyl CoA (ECOAH16)
   H2O + Phenyl deca 2 enoyl CoA <-> 3 Hydroxyphenyldecanoyl CoA  (cytosol)
   Genes: OCMEHE_02874

45. 3 hydroxyacyl CoA dehydrogenase  3 oxophenydecanoyl CoA (HACD12i)
   3 Hydroxyphenyldecanoyl CoA + NAD+ -> 3 Oxophenyldecanoyl CoA + H+ + NADH  (cytosol)
   Genes: OCMEHE_02874

46. Acetyl CoA C acyltransferase  3 oxophenyldecanoyl CoA (KAT12)
   3 Oxophenyldecanoyl CoA + CoA -> Acetyl-CoA + Phenyl Octanoyl CoA Phe C80CoA  (cytosol)
   Genes: OCMEHE_02873

47. Acyl CoA dehydrogenase  Phenyloctanoyl CoA (ACOAD14f)
   FAD + Phenyl Octanoyl CoA Phe C80CoA <-> FADH2 + Phenyl octa 2 enoyl CoA  (cytosol)

48. 3 hydroxyacyl CoA dehydratase  3 hydroxyphenyloctanoyl CoA (ECOAH18)
   H2O + Phenyl octa 2 enoyl CoA <-> 3 Hydroxyphenyloctanoyl CoA  (cytosol)
   Genes: OCMEHE_02874

49. 3 hydroxyacyl CoA dehydrogenase  3 oxophenyoctanoyl CoA (HACD14i)
   3 Hydroxyphenyloctanoyl CoA + NAD+ -> 3 Oxophenyloctanoyl CoA + H+ + NADH  (cytosol)
   Genes: OCMEHE_02874

50. Acetyl CoA C acyltransferase  3 oxophenyloctanoyl CoA (KAT14)
   3 Oxophenyloctanoyl CoA + CoA -> Acetyl-CoA + Phenyl Hexanoyl CoA Phe C160CoA  (cytosol)
   Genes: OCMEHE_02873

51. Acyl CoA dehydrogenase  Phenylhexanoyl CoA (ACOAD16f)
   FAD + Phenyl Hexanoyl CoA Phe C160CoA <-> FADH2 + Phenyl hexa 2 enoyl CoA  (cytosol)

52. 3 hydroxyacyl CoA dehydratase  3 hydroxyphenylhexanoyl CoA (ECOAH20)
   H2O + Phenyl hexa 2 enoyl CoA <-> 3 Hydroxyphenylhexanoyl CoA  (cytosol)
   Genes: OCMEHE_02874

53. 3 hydroxyacyl CoA dehydrogenase  3 oxophenyhexanoyl CoA (HACD16i)
   3 Hydroxyphenylhexanoyl CoA + NAD+ -> 3 Oxophenylhexanoyl CoA + H+ + NADH  (cytosol)
   Genes: OCMEHE_02874

54. Acetyl CoA C acyltransferase  3 oxophenylhexanoyl CoA (KAT16)
   3 Oxophenylhexanoyl CoA + CoA -> Acetyl-CoA + 4 Phenyl butyryl CoA Phe C4CoA  (cytosol)
   Genes: OCMEHE_02873

55. Acyl CoA dehydrogenase  Phenylbutyryl CoA (ACOAD18f)
   FAD + 4 Phenyl butyryl CoA Phe C4CoA <-> FADH2 + 4 Phenyl but 2 enoyl CoA  (cytosol)

56. 3 hydroxyacyl CoA dehydratase  3 hydroxyphenylbutyryl CoA (ECOAH22)
   H2O + 4 Phenyl but 2 enoyl CoA <-> 3 Hydroxyphenylbutanoyl CoA  (cytosol)
   Genes: OCMEHE_02874

57. 3 hydroxyacyl CoA dehydrogenase  3 oxophenybutyryl CoA (HACD18i)
   3 Hydroxyphenylbutanoyl CoA + NAD+ -> 3 Oxophenylbutanoyl CoA + H+ + NADH  (cytosol)
   Genes: OCMEHE_02874

58. Acetyl CoA C acyltransferase  3 oxophenylbutyryl CoA (KAT18)
   3 Oxophenylbutanoyl CoA + CoA -> Acetyl-CoA + Phenylacetyl-CoA  (cytosol)
   Genes: OCMEHE_02873

59. Fatty acid  CoA ligase  Phenyl nonanoate transport via vectoral Co A coupling (FACOALP90t2pp)
   ATP [cytosol] + CoA [cytosol] + H+ [periplasm] + 9 Phenylnonanoic acid [periplasm] -> AMP [cytosol] + H+ [cytosol] + Phenyl nonanoyl CoA Phe C90CoA [cytosol] + Diphosphate [cytosol]

60. Acyl CoA dehydrogenase  Phenylnonanoyl CoA (ACOAD13f)
   FAD + Phenyl nonanoyl CoA Phe C90CoA <-> FADH2 + Phenyl nona 2 enoyl CoA  (cytosol)

61. 3 hydroxyacyl CoA dehydratase  3 hydroxyphenylnonanoyl CoA (ECOAH17)
   H2O + Phenyl nona 2 enoyl CoA <-> 3 Hydroxyphenylnonanoyl CoA  (cytosol)
   Genes: OCMEHE_02874

62. 3 hydroxyacyl CoA dehydrogenase  3 oxophenynonanoyl CoA (HACD13i)
   3 Hydroxyphenylnonanoyl CoA + NAD+ -> 3 Oxophenylnonanoyl CoA + H+ + NADH  (cytosol)
   Genes: OCMEHE_02874

63. Acetyl CoA C acyltransferase  3 oxophenylnonanoyl CoA (KAT13)
   3 Oxophenylnonanoyl CoA + CoA -> Acetyl-CoA + Phenyl Heptanoyl CoA Phe C70CoA  (cytosol)
   Genes: OCMEHE_02873

64. Acyl CoA dehydrogenase  Phenylheptanoyl CoA (ACOAD15f)
   FAD + Phenyl Heptanoyl CoA Phe C70CoA <-> FADH2 + Phenyl hepta 2 enoyl CoA  (cytosol)

65. 3 hydroxyacyl CoA dehydratase  3 hydroxyphenylheptanoyl CoA (ECOAH19)
   H2O + Phenyl hepta 2 enoyl CoA <-> 3 Hydroxyphenylheptanoyl CoA  (cytosol)
   Genes: OCMEHE_02874

66. 3 hydroxyacyl CoA dehydrogenase  3 oxophenyheptanoyl CoA (HACD15i)
   3 Hydroxyphenylheptanoyl CoA + NAD+ -> 3 Oxophenylheptanoyl CoA + H+ + NADH  (cytosol)
   Genes: OCMEHE_02874

67. Acetyl CoA C acyltransferase  3 oxophenylheptanoyl CoA (KAT15)
   3 Oxophenylheptanoyl CoA + CoA -> Acetyl-CoA + Phenyl Pentanoyl CoA Phe C50CoA  (cytosol)
   Genes: OCMEHE_02873

68. Acyl CoA dehydrogenase  Phenylpentanoyl CoA (ACOAD17f)
   FAD + Phenyl Pentanoyl CoA Phe C50CoA <-> FADH2 + Phenyl pent 2 enoyl CoA  (cytosol)

69. 3 hydroxyacyl CoA dehydratase  3 hydroxyphenylpentanoyl CoA (ECOAH21)
   H2O + Phenyl pent 2 enoyl CoA <-> 3 Hydroxyphenylpentanoyl CoA  (cytosol)
   Genes: OCMEHE_02874

70. 3 hydroxyacyl CoA dehydrogenase  3 oxophenypentanoyl CoA (HACD17i)
   3 Hydroxyphenylpentanoyl CoA + NAD+ -> 3 Oxophenylpentanoyl CoA + H+ + NADH  (cytosol)
   Genes: OCMEHE_02874

71. Acetyl CoA C acyltransferase  3 oxophenylpentaoyl CoA (KAT17)
   3 Oxophenylpentanoyl CoA + CoA -> Acetyl-CoA + 3 Phenyl propionyl CoA Phe C30 CoA  (cytosol)
   Genes: OCMEHE_02873

72. Acyl CoA dehydrogenase  Phenylpropionyl CoA (ACOAD19f)
   FAD + 3 Phenyl propionyl CoA Phe C30 CoA <-> FADH2 + Cinnamoyl CoA  (cytosol)

73. Cinnamoyl CoA Hydrolase (CINNMCOAH)
   Cinnamoyl CoA + H2O -> Trans-Cinnamate + CoA + H+  (cytosol)

74. Fatty acid  CoA ligase  6 acetylthiohexanoate transport via vectoral Co A coupling (FACOALT60t2pp)
   6 acetylthiohexanoic acid [periplasm] + ATP [cytosol] + CoA [cytosol] + H+ [periplasm] -> 6 Acetylthiohexanoyl CoA [cytosol] + AMP [cytosol] + H+ [cytosol] + Diphosphate [cytosol]

75. Acyl CoA dehydrogenase  6 acetylthiohexanoyl CoA (ACOAD20f)
   FAD + 6 Acetylthiohexanoyl CoA <-> FADH2 + 6 acetylthiohex 2 enoyl CoA  (cytosol)

76. 3 hydroxyacyl CoA dehydratase  3 hydroxy 6 acetylthiohexanoyl CoA (ECOAH23)
   6 acetylthiohex 2 enoyl CoA + H2O <-> 3 Hydroxy 6 acetylthiohexanoyl CoA  (cytosol)
   Genes: OCMEHE_02874

77. 3 hydroxyacyl CoA dehydrogenase  3 oxo 6acetylthiohexanoyl CoA (HACD19i)
   3 Hydroxy 6 acetylthiohexanoyl CoA + NAD+ -> 3 Oxo 6 acetylthiohexanoyl CoA + H+ + NADH  (cytosol)
   Genes: OCMEHE_00813 or OCMEHE_02874

78. Acetyl CoA C acyltransferase  3 oxo 6 acetylthiohexanoyl CoA (KAT19)
   3 Oxo 6 acetylthiohexanoyl CoA + CoA -> 4 Acetylthiobutanoyl CoA + Acetyl-CoA  (cytosol)
   Genes: OCMEHE_02873

79. Acyl CoA dehydrogenase  4 acetylthiobutanoyl CoA (ACOAD21f)
   FAD + 4 Acetylthiobutanoyl CoA <-> FADH2 + 4 acetylthiobut 2 enoyl CoA  (cytosol)

80. 3 hydroxyacyl CoA dehydratase  3 hydroxy 4 acetylthiobutanoyl CoA (ECOAH24)
   4 acetylthiobut 2 enoyl CoA + H2O <-> 3 Hydroxy 4 acetylthiobutanyl CoA  (cytosol)
   Genes: OCMEHE_02874

81. FAO10
   ATP + 9 CoA + 7 FAD + 8 H2O + 8 NAD+ + Octadecenoate (n-C18:1) -> 9 Acetyl-CoA + AMP + 7 FADH2 + 8 H+ + 8 NADH + Diphosphate  (cytosol)
   Genes: OCMEHE_00358
   MetaNetX MNXR99246

82. Fatty acid synthase  n C120 (FAS120), EC 2.3.1.85
   Decanoate (n-C10:0) + 3 H+ + Malonyl CoA + 2 NADPH -> CO2 + CoA + Dodecanoate (n-C12:0) + H2O + 2 NADP+  (cytosol)
   MetaNetX MNXR99386

83. Fatty acid synthase  n C140 (FAS140), EC 2.3.1.85
   Dodecanoate (n-C12:0) + 3 H+ + Malonyl CoA + 2 NADPH -> CO2 + CoA + H2O + 2 NADP+ + Tetradecanoate (n-C14:0)  (cytosol)
   Genes: OCMEHE_02443
   MetaNetX MNXR99390

84. Fatty acid oxidation (tetradecanoate) (FAO1)
   ATP + 7 CoA + 6 FAD + 6 H2O + 6 NAD+ + Tetradecanoate (n-C14:0) -> 7 Acetyl-CoA + AMP + 6 FADH2 + 6 H+ + 6 NADH + Diphosphate  (cytosol)
   Genes: OCMEHE_00358
   MetaNetX MNXR99245

85. 3 hydroxyacyl CoA dehydrogenase  3 oxo  11Z  octadecenyl CoA (HACD20i)
   3 hydroxy 11Z octadecenyl CoA + NAD+ -> 3 oxo 11Z octadecenyl CoA + H+ + NADH  (cytosol)
   Genes: OCMEHE_00813 or OCMEHE_02874

86. Acetyl CoA C acyltransferase  cis hexadec 9 enoyl CoA (KAT20)
   3 oxo 11Z octadecenyl CoA + CoA -> Acetyl-CoA + Hexadecenoyl-CoA (n-C16:1CoA)  (cytosol)
   Genes: OCMEHE_02873

87. 3 hydroxyacyl CoA dehydrogenase  3 oxo  9Z  hexadecenyl CoA (HACD21i)
   S 3 hydroxy 9Z hexadecenyl CoA + NAD+ -> 3 oxo 9Z hexadecenyl CoA + H+ + NADH  (cytosol)
   Genes: OCMEHE_00813 or OCMEHE_02874

88. Acetyl CoA C acyltransferase  cis tetradec 7 enoyl CoA (KAT21)
   3 oxo 9Z hexadecenyl CoA + CoA -> Acetyl-CoA + Tetradecenoyl-CoA (n-C14:1CoA)  (cytosol)
   Genes: OCMEHE_02873

89. 3 hydroxyacyl CoA dehydrogenase  3 oxo  7Z  tetradecenyl CoA (HACD22i)
   S 3 hydroxy 7Z tetradecenyl CoA + NAD+ -> 3 oxo 7Z tetradecenyl CoA + H+ + NADH  (cytosol)
   Genes: OCMEHE_00813 or OCMEHE_02874

90. Acetyl CoA C acyltransferase  cis dodedec 5 enoyl CoA  C121d5 (KAT22)
   3 oxo 7Z tetradecenyl CoA + CoA -> Acetyl-CoA + Cis dodedec 5 enoyl CoA  (cytosol)
   Genes: OCMEHE_02873

91. 3 hydroxyacyl CoA dehydrogenase  3 oxo  5Z  dodedecenyl CoA (HACD23i)
   S 3 hydroxy 5Z dodedecenyl CoA + NAD+ -> 3 oxo 5Z dodedecenyl CoA + H+ + NADH  (cytosol)
   Genes: OCMEHE_00813 or OCMEHE_02874

92. Acetyl CoA C acyltransferase  cis dec 3 enoyl CoA  C101d3 (KAT23)
   CoA + 3 oxo 5Z dodedecenyl CoA -> Acetyl-CoA + 1-decanoyl-CoA  (cytosol)
   Genes: OCMEHE_02873

93. Decenyl coa cis trans isomerization  cis dec 3 enoyl CoA (23CTI1)
   1-decanoyl-CoA -> Trans-Dec-2-enoyl-CoA  (cytosol)
   Genes: OCMEHE_02874

94. 3 hydroxyacyl CoA dehydrogenase  3 oxo  9Z  octadecenyl CoA (HACD24i)
   S 3 hydroxy 9Z octadecenyl CoA + NAD+ -> 3 oxo 9Z octadecenyl CoA + H+ + NADH  (cytosol)
   Genes: OCMEHE_00813 or OCMEHE_02874

95. Acetyl CoA C acyltransferase  cis hexadec 7 enoyl CoA (KAT24)
   3 oxo 9Z octadecenyl CoA + CoA -> Acetyl-CoA + Cis hexadec 7 enoyl CoA  (cytosol)
   Genes: OCMEHE_02873

96. 3 hydroxyacyl CoA dehydrogenase  3 oxo  7Z  hexadecenyl CoA (HACD25i)
   S 3 hydroxy 7Z hexadecenyl CoA + NAD+ -> 3 oxo 7Z hexadecenyl CoA + H+ + NADH  (cytosol)
   Genes: OCMEHE_00813 or OCMEHE_02874

97. Acetyl CoA C acyltransferase  cis tetradec 5 enoyl CoA (KAT25)
   3 oxo 7Z hexadecenyl CoA + CoA -> Acetyl-CoA + Cis tetradec 5 enoyl CoATetradecenoyl CoA n C141d5CoA  (cytosol)
   Genes: OCMEHE_02873

98. 3 hydroxyacyl CoA dehydrogenase  3 oxo  5Z  tetradecenyl CoA (HACD26i)
   3-hydroxy-(5Z)-dodecenoyl-CoA + NAD+ -> 3 oxo 5Z tetradecenyl CoA + H+ + NADH  (cytosol)
   Genes: OCMEHE_00813 or OCMEHE_02874

99. Acetyl CoA C acyltransferase  cis dodedec 3 enoyl CoA  C121d3 (KAT26)
   3 oxo 5Z tetradecenyl CoA + CoA -> Acetyl-CoA + Cis dodedec 3 enoyl CoAdodedecenoyl CoA n C121d3CoA  (cytosol)
   Genes: OCMEHE_02873

100. Dodecenyl coa cis trans isomerization  cis dodec 3 enoyl CoA (23CTI2)
   Cis dodedec 3 enoyl CoAdodedecenoyl CoA n C121d3CoA -> Trans-Dodec-2-enoyl-CoA  (cytosol)
   Genes: OCMEHE_02874

101. 3 hydroxyacyl CoA dehydrogenase  3 oxo  6Z  octadecenyl CoA (HACD27i)
   S 3 hydroxy 6Z octadecenyl CoA + NAD+ -> 3 oxo 6Z octadecenyl CoA + H+ + NADH  (cytosol)
   Genes: OCMEHE_00813 or OCMEHE_02874

102. Acetyl CoA C acyltransferase  cis hexadec 4 enoyl CoA (KAT27)
   3 oxo 6Z octadecenyl CoA + CoA -> Acetyl-CoA + Cis hexadec 4 enoyl CoA  (cytosol)
   Genes: OCMEHE_02873

103. 3 hydroxyacyl CoA dehydrogenase  3 oxo  4Z  hexadecenyl CoA (HACD28i)
   S 3 hydroxy 4Z hexadecenyl CoA + NAD+ -> 3 oxo 4Z hexadecenyl CoA + H+ + NADH  (cytosol)
   Genes: OCMEHE_00813 or OCMEHE_02874

104. Acetyl CoA C acyltransferase  cis tetradec 2 enoyl CoA (KAT28)
   3 oxo 4Z hexadecenyl CoA + CoA -> Acetyl-CoA + Cis tetradec 2 enoyl CoATetradecenoyl CoA n C141 2Z CoA  (cytosol)
   Genes: OCMEHE_02873

105. Cis trans enoyl CoA isomerase  cis tetradec 2 enoyl CoA (CTI1)
   Cis tetradec 2 enoyl CoATetradecenoyl CoA n C141 2Z CoA <-> Trans-Tetradec-2-enoyl-CoA  (cytosol)

106. 3 hydroxyacyl CoA dehydrogenase  3 oxo  9Z 12Z  octadec dienyl CoA (HACD29i)
   S 3 hydroxy 9Z 12Z octadecedienyl CoA + NAD+ -> 3 oxo 9Z 12Z octadec dienyl CoA + H+ + NADH  (cytosol)
   Genes: OCMEHE_00813 or OCMEHE_02874

107. Acetyl CoA C acyltransferase  cis cis hexadec 7 10 dienoyl CoA (KAT29)
   3 oxo 9Z 12Z octadec dienyl CoA + CoA -> Acetyl-CoA + Cis cis hexadec 7 10 dienoyl CoA  (cytosol)
   Genes: OCMEHE_02873

108. 3 hydroxyacyl CoA dehydrogenase  3 oxo  7Z 10Z  hexadec dienyl CoA (HACD30i)
   3-hydroxy-(7Z,10Z)-hexadecadienoyl-CoA + NAD+ -> 3-oxo-(7Z,10Z)-hexadecadienoyl-CoA + H+ + NADH  (cytosol)
   Genes: OCMEHE_00813 or OCMEHE_02874

109. Acetyl CoA C acyltransferase  cis cis tetradec 5 8 dienoyl CoA (KAT30)
   3-oxo-(7Z,10Z)-hexadecadienoyl-CoA + CoA -> Acetyl-CoA + Cis cis tetradec 5 8 dienoyl CoA  (cytosol)
   Genes: OCMEHE_02873

110. 3 hydroxyacyl CoA dehydrogenase  3 oxo  5Z 8Z  tetradec dienyl CoA (HACD31i)
   S 3 hydroxy 5Z 8Z tetradecedienyl CoA + NAD+ -> 3 oxo 5Z 8Z tetradec dienyl CoA + H+ + NADH  (cytosol)
   Genes: OCMEHE_00813 or OCMEHE_02874

111. Acetyl CoA C acyltransferase  cis cis dodedec 3 6 dienoyl CoA (KAT31)
   3 oxo 5Z 8Z tetradec dienyl CoA + CoA -> Acetyl-CoA + Cis cis dodedec 3 6 dienoyl CoA  (cytosol)
   Genes: OCMEHE_02873

112. Cis trans isomerization  cis trans isomerization  3Z 6Z dodec dienoyl CoA (23CTI3)
   Cis cis dodedec 3 6 dienoyl CoA -> Trans cis dodedec 2 6 dienoyl CoA  (cytosol)
   Genes: OCMEHE_02874

113. 3 hydroxyacyl CoA dehydrogenase  3 oxo  6Z  dodedecenyl CoA (HACD32i)
   S 3 hydroxy 6Z dodedecenyl CoA + NAD+ -> 3 oxo 6Z dodedecenyl CoA + H+ + NADH  (cytosol)
   Genes: OCMEHE_00813 or OCMEHE_02874

114. Acetyl CoA C acyltransferase  4 cis decenoyl CoA (KAT32)
   3 oxo 6Z dodedecenyl CoA + CoA -> Acetyl-CoA + 4 cis decenoyl CoA  (cytosol)
   Genes: OCMEHE_02873

115. 3 hydroxyacyl CoA dehydrogenase  3 oxo  4Z  decenyl CoA (HACD33i)
   3 Hydroxy 4Z decenoyl CoA + NAD+ -> 3 oxo 4Z decenoyl CoA + H+ + NADH  (cytosol)
   Genes: OCMEHE_00813 or OCMEHE_02874

116. HDECH
   1-hexadecanoyl-sn-glycerol 3-phosphate + H2O <-> Glycerol 3-phosphate + 3 H+ + Hexadecenoate (n-C16:1)  (cytosol)

117. FAO11
   ATP + 8 CoA + 6 FAD + 7 H2O + Hexadecenoate (n-C16:1) + 7 NAD+ -> 8 Acetyl-CoA + AMP + 6 FADH2 + 7 H+ + 7 NADH + Diphosphate  (cytosol)
   Genes: OCMEHE_00358
   MetaNetX MNXR99247

118. Malonyl-CoA Decarboxylase cytoplasmic (MCD), EC 4.1.1.9
   H+ + Malonyl CoA -> Acetyl-CoA + CO2  (cytosol)
   Genes: OCMEHE_01700 and OCMEHE_01706
   Rhea 18781, 18782; KEGG R00233; MetaNetX MNXR101412

119. PLIPA1E160, EC 3.1.1.32
   H2O + Phosphatidylethanolamine (dihexadecanoyl, n-C16:0) -> 2-Acyl-sn-glycero-3-phosphoethanolamine (n-C16:0) + H+ + Hexadecanoate (n-C16:0)  (cytosol)
   MetaNetX MNXR102977

120. Fatty acid oxidation (n-C16:0) (FAO2)
   ATP + 8 CoA + 7 FAD + 7 H2O + Hexadecanoate (n-C16:0) + 7 NAD+ -> 8 Acetyl-CoA + AMP + 7 FADH2 + 7 H+ + 7 NADH + Diphosphate  (cytosol)
   Genes: OCMEHE_00358
   MetaNetX MNXR99257

121. PLIPA1E180, EC 3.1.1.32
   H2O + Phosphatidylethanolamine (dioctadecanoyl, n-C18:0) -> 2-Acyl-sn-glycero-3-phosphoethanolamine (n-C18:0) + H+ + Octadecanoate (n-C18:0)  (cytosol)
   MetaNetX MNXR102979

122. Fatty acid oxidation (octadecanoate) (FAO3)
   ATP + 9 CoA + 8 FAD + 8 H2O + 8 NAD+ + Octadecanoate (n-C18:0) -> 9 Acetyl-CoA + AMP + 8 FADH2 + 8 H+ + 8 NADH + Diphosphate  (cytosol)
   Genes: OCMEHE_00358
   MetaNetX MNXR99259